Histidine metabolism in Ruminococcaceae nov ERR1022452
Subsystem of AGORA2 Ruminococcaceae nov ERR1022452, a genome-scale metabolic model of Ruminococcaceae nov ERR1022452, version 2.01. It holds 10 reactions and 12 genes.

1. ATP phosphoribosyltransferase, EC 2.4.2.17
   ATP + 5-Phospho-alpha-D-ribose 1-diphosphate -> Diphosphate + 1-(5-Phosphoribosyl)-ATP  (cytosol)
   Genes: ERR1022452.contigs.RAST.CDS.2620 or (unknown gene and ERR1022452.contigs.RAST.CDS.2619)

2. phosphoribosyl-ATP pyrophosphatase, EC 3.6.1.31
   H2O + 1-(5-Phosphoribosyl)-ATP -> H+ + Diphosphate + 1-(5-Phosphoribosyl)-AMP  (cytosol)
   Genes: ERR1022452.contigs.RAST.CDS.2627 and ERR1022452.contigs.RAST.CDS.2627

3. phosphoribosyl-AMP cyclohydrolase, EC 3.5.4.19
   H2O + 1-(5-Phosphoribosyl)-AMP -> 1-(5-Phosphoribosyl)-5-[(5-phosphoribosylamino)methylideneamino]imidazole-4-carboxamide  (cytosol)
   Genes: ERR1022452.contigs.RAST.CDS.2627 and ERR1022452.contigs.RAST.CDS.2627

4. 1-(5-phosphoribosyl)-5-[(5-phosphoribosylamino)methylideneamino)imidazole-4-carboxamide isomerase, EC 5.3.1.16
   1-(5-Phosphoribosyl)-5-[(5-phosphoribosylamino)methylideneamino]imidazole-4-carboxamide <-> 5-[(5-phospho-1-deoxyribulos-1-ylamino)methylideneamino]-1-(5-phosphoribosyl)imidazole-4-carboxamide  (cytosol)
   Genes: ERR1022452.contigs.RAST.CDS.1271

5. Imidazole-glycerol-3-phosphate synthase, EC 2.4.2.-
   L-glutamine + 5-[(5-phospho-1-deoxyribulos-1-ylamino)methylideneamino]-1-(5-phosphoribosyl)imidazole-4-carboxamide -> 5-Amino-1-(5-Phospho-D-ribosyl)imidazole-4-carboxamide + D-erythro-1-(Imidazol-4-yl)glycerol 3-phosphate + L-glutamate + H+  (cytosol)
   Genes: ERR1022452.contigs.RAST.CDS.2625 and ERR1022452.contigs.RAST.CDS.2624

6. imidazoleglycerol-phosphate dehydratase, EC 4.2.1.19
   D-erythro-1-(Imidazol-4-yl)glycerol 3-phosphate -> H2O + 3-(Imidazol-4-yl)-2-oxopropyl phosphate  (cytosol)
   Genes: ERR1022452.contigs.RAST.CDS.2623

7. Histidinol-phosphate aminotransferase (EC 2.6.1.9)
   2-Oxoglutarate + L-Histidinol phosphate <-> L-glutamate + 3-(Imidazol-4-yl)-2-oxopropyl phosphate  (cytosol)
   Genes: (ERR1022452.contigs.RAST.CDS.2406 or ERR1022452.contigs.RAST.CDS.2622 or ERR1022452.contigs.RAST.CDS.2058) and unknown gene

8. histidinol-phosphatase, EC 3.1.3.15
   H2O + L-Histidinol phosphate -> L-Histidinol + phosphate  (cytosol)
   Genes: ERR1022452.contigs.RAST.CDS.1200

9. L-histidinol:NAD+ oxidoreductase
   L-Histidinol + NAD+ <-> H+ + L-Histidinal + NADH  (cytosol)
   Genes: ERR1022452.contigs.RAST.CDS.2621

10. L-histidinal:NAD+ oxidoreductase
   H2O + L-Histidinal + NAD+ -> 2 H+ + L-histidine + NADH  (cytosol)
   Genes: ERR1022452.contigs.RAST.CDS.2621

Genes: ERR1022452.contigs.RAST.CDS.2620, ERR1022452.contigs.RAST.CDS.2619, ERR1022452.contigs.RAST.CDS.2621, ERR1022452.contigs.RAST.CDS.1200, ERR1022452.contigs.RAST.CDS.2406, ERR1022452.contigs.RAST.CDS.2622, ERR1022452.contigs.RAST.CDS.2058, ERR1022452.contigs.RAST.CDS.2625, ERR1022452.contigs.RAST.CDS.2624, ERR1022452.contigs.RAST.CDS.2623, ERR1022452.contigs.RAST.CDS.2627, ERR1022452.contigs.RAST.CDS.1271